Cofactor and Prosthetic Group Biosynthesis in an organism or community that the file does not name
Subsystem of bin2_IDBA_re-assembly_contigs.fa_assembly.RAST.mdl (vicru93/Community-scale-metabolic-modelling-in-AD), a genome-scale metabolic model of an organism or community that the file does not name. It holds 6 reactions.
The model file names no subsystems; reactions are grouped by the subsystem or pathway that their identifiers have in BiGG, VMH, KEGG or MetaCyc, so a group may be only a fragment of its pathway.

1. O-Succinylbenzoyl-CoA 1,4-dihydroxy-2-naphthoate-lyase (rxn02898_c0), EC 4.1.3.36
   Succinylbenzoyl-CoA → CoA + 1-4-Dihydroxy-2-naphthoate  (cytosol)

2. 2-octaprenyl-6-methoxyphenol hydroxylase (anaerobic) (rxn09043_c0)
   2-Octaprenyl-6-methoxyphenol + 3 H2O + 2 ATP + NAD → 2-Octaprenyl-6-methoxy-1,4-benzoquinol + NADH + 2 ADP + 2 Phosphate + 3 H+  (cytosol)

3. protoporphyrinogen oxidase (anaerobic) (rxn09180_c0), EC 1.3.3.4
   ProtoporphyrinogenIX + 3 Fumarate → Protoporphyrin + 3 Succinate  (cytosol)

4. S-adenosylmethione:2-demethylmenaquinone methyltransferase (rxn10094_c0)
   S-Adenosyl-L-methionine + 2-Demethylmenaquinone 8 → S-Adenosyl-homocysteine + H+ + Menaquinone 8  (cytosol)

5. 2-Octaprenyl-3-methyl-6-methoxy-1,4-benzoquinol hydroxylase (anaerobic) (rxn09041_c0)
   2-Octaprenyl3-methyl-6-methoxy- 1,4-benzoquinol + 3 H2O + 2 ATP + NAD → NADH + 2 ADP + 2 Phosphate + 3 H+ + 2-Octaprenyl-3-methyl-5-hydroxy-6-methoxy-1,4-benzoquinol  (cytosol)

6. 2-Octaprenylphenol hydroxylase (anaerobic) (rxn09045_c0)
   2-Octaprenylphenol + 3 H2O + 2 ATP + NAD → 2-Octaprenyl-6-hydroxyphenol + NADH + 2 ADP + 2 Phosphate + 3 H+  (cytosol)